One subsystem of AGORA 1.03 Sutterella wadsworthensis 3_1_45B, a genome-scale metabolic model of Sutterella wadsworthensis 3_1_45B: 126 reactions and 12 genes.

- 2-methylpropionyl-ACP,isobutyryl-ACP + H+ + Malonyl-[acyl-carrier protein] -> 4-methyl-3-oxo-pentanoyl-ACP + acyl carrier protein + CO2 in the cytosol. 2-methylpropionyl-ACPmalonyl-[acyl-carrier-protein] C-acyltransferase (decarboxylating), encoded by 742821.3.peg.1067 and 742821.3.peg.1071.
- 4-methyl-3-oxo-pentanoyl-ACP + H+ + NADPH <-> 4-methyl-3-hydroxy-pentanoyl-ACP + NADP+ in the cytosol. 4-methyl-3-oxo-pentanoyl-ACPNADP+ oxidoreductase, encoded by 742821.3.peg.1069 or 742821.3.peg.867.
- 4-methyl-3-hydroxy-pentanoyl-ACP -> 4-methyl-trans-pent-2-enoyl-ACP + H2O in the cytosol. 4-methyl-3-hydroxy-pentanoyl-ACP hydro-lyase, encoded by 742821.3.peg.1280.
- 4-methyl-trans-pent-2-enoyl-ACP + H+ + NADH -> 4-methyl-pentanoyl-ACP + NAD+ in the cytosol. 4-methyl-trans-pent-2-enoyl-ACPNAD+ oxidoreductase (A-specific), encoded by 742821.3.peg.2327.
- 4-methyl-pentanoyl-ACP + H+ + Malonyl-[acyl-carrier protein] -> 6-methyl-3-oxo-heptanoyl-ACP + acyl carrier protein + CO2 in the cytosol. 4-methyl-pentanoyl-ACPmalonyl-[acyl-carrier-protein] C-acyltransferase (decarboxylating), encoded by 742821.3.peg.1067 and 742821.3.peg.1071.
- 6-methyl-3-oxo-heptanoyl-ACP + H+ + NADPH <-> 6-methyl-3-hydroxy-heptanoyl-ACP + NADP+ in the cytosol. 6-methyl-3-oxo-heptanoyl-ACPNADP+ oxidoreductase, encoded by 742821.3.peg.1069 or 742821.3.peg.867.
- 6-methyl-3-hydroxy-heptanoyl-ACP -> 6-methyl-trans-hept-2-enoyl-ACP + H2O in the cytosol. 6-methyl-3-hydroxy-heptanoyl-ACP hydro-lyase, encoded by 742821.3.peg.1280.
- 6-methyl-trans-hept-2-enoyl-ACP + H+ + NADH -> 6-methyl-heptanoyl-ACP + NAD+ in the cytosol. 6-methyl-trans-hept-2-enoyl-ACPNAD+ oxidoreductase (A-specific), encoded by 742821.3.peg.2327.
- 6-methyl-heptanoyl-ACP + H+ + Malonyl-[acyl-carrier protein] -> 8-methyl-3-oxo-nonanoyl-ACP + acyl carrier protein + CO2 in the cytosol. 6-methyl-heptanoyl-ACPmalonyl-[acyl-carrier-protein] C-acyltransferase (decarboxylating), encoded by 742821.3.peg.1067 and 742821.3.peg.1071.
- 8-methyl-3-oxo-nonanoyl-ACP + H+ + NADPH <-> 8-methyl-3-hydroxy-nonanoyl-ACP + NADP+ in the cytosol. 8-methyl-3-oxo-nonanoyl-ACPNADP+ oxidoreductase, encoded by 742821.3.peg.1069 or 742821.3.peg.867.
- 8-methyl-3-hydroxy-nonanoyl-ACP -> 8-methyl-trans-non-2-enoyl-ACP + H2O in the cytosol. 8-methyl-3-hydroxy-nonanoyl-ACP hydro-lyase, encoded by 742821.3.peg.1280.
- 8-methyl-trans-non-2-enoyl-ACP + H+ + NADH -> 8-methyl-nonanoyl-ACP + NAD+ in the cytosol. 8-methyl-trans-non-2-enoyl-ACPNAD+ oxidoreductase (A-specific), encoded by 742821.3.peg.2327.
- 8-methyl-nonanoyl-ACP + H+ + Malonyl-[acyl-carrier protein] -> 10-methyl-3-oxo-undecanoyl-ACP + acyl carrier protein + CO2 in the cytosol. 8-methyl-nonanoyl-ACPmalonyl-[acyl-carrier-protein] C-acyltransferase (decarboxylating), encoded by 742821.3.peg.1067 and 742821.3.peg.1071.
- 10-methyl-3-oxo-undecanoyl-ACP + H+ + NADPH <-> 10-methyl-3-hydroxy-undecanoyl-ACP + NADP+ in the cytosol. 10-methyl-3-oxo-undecanoyl-ACPNADP+ oxidoreductase, encoded by 742821.3.peg.1069 or 742821.3.peg.867.
- 10-methyl-3-hydroxy-undecanoyl-ACP -> 10-methyl-trans-undec-2-enoyl-ACP + H2O in the cytosol. 10-methyl-3-hydroxy-undecanoyl-ACP hydro-lyase, encoded by 742821.3.peg.1280.
- 10-methyl-trans-undec-2-enoyl-ACP + H+ + NADH -> 10-methyl-undecanoyl-ACP + NAD+ in the cytosol. 10-methyl-trans-undec-2-enoyl-ACPNAD+ oxidoreductase (A-specific), encoded by 742821.3.peg.2327.
- 10-methyl-undecanoyl-ACP + H+ + Malonyl-[acyl-carrier protein] -> 12-methyl-3-oxo-tridecanoyl-ACP + acyl carrier protein + CO2 in the cytosol. 10-methyl-undecanoyl-ACPmalonyl-[acyl-carrier-protein] C-acyltransferase (decarboxylating), encoded by 742821.3.peg.1067 and 742821.3.peg.1071.
- 12-methyl-3-oxo-tridecanoyl-ACP + H+ + NADPH <-> 12-methyl-3-hydroxy-tridecanoyl-ACP + NADP+ in the cytosol. 12-methyl-3-oxo-tridecanoyl-ACPNADP+ oxidoreductase, encoded by 742821.3.peg.1069 or 742821.3.peg.867.
- 12-methyl-3-hydroxy-tridecanoyl-ACP -> 12-methyl-trans-tridec-2-enoyl-ACP + H2O in the cytosol. 12-methyl-3-hydroxy-tridecanoyl-ACP hydro-lyase, encoded by 742821.3.peg.1280.
- 12-methyl-trans-tridec-2-enoyl-ACP + H+ + NADH -> 12-methyl-tridecanoyl-ACP + NAD+ in the cytosol. 12-methyl-trans-tridec-2-enoyl-ACPNAD+ oxidoreductase (A-specific), encoded by 742821.3.peg.2327.
- 12-methyl-tridecanoyl-ACP + H+ + Malonyl-[acyl-carrier protein] -> 14-methyl-3-oxo-pentadecanoyl-ACP + acyl carrier protein + CO2 in the cytosol. 12-methyl-tridecanoyl-ACPmalonyl-[acyl-carrier-protein] C-acyltransferase (decarboxylating), encoded by 742821.3.peg.1067 and 742821.3.peg.1071.
- 14-methyl-3-oxo-pentadecanoyl-ACP + H+ + NADPH <-> 14-methyl-3-hydroxy-pentadecanoyl-ACP + NADP+ in the cytosol. 14-methyl-3-oxo-pentadecanoyl-ACPNADP+ oxidoreductase, encoded by 742821.3.peg.1069 or 742821.3.peg.867.
- 14-methyl-3-hydroxy-pentadecanoyl-ACP -> 14-methyl-trans-pentadec-2-enoyl-ACP + H2O in the cytosol. 14-methyl-3-hydroxy-pentadecanoyl-ACP hydro-lyase, encoded by 742821.3.peg.1280.
- 14-methyl-trans-pentadec-2-enoyl-ACP + H+ + NADH -> 14-methyl-pentadecanoyl-ACP + NAD+ in the cytosol. 14-methyl-trans-pentadec-2-enoyl-ACPNAD+ oxidoreductase (A-specific), encoded by 742821.3.peg.2327.
- acyl carrier protein + ATP + laurate -> AMP + Dodecanoyl-ACP (n-C12:0ACP) + Diphosphate in the cytosol. acyl-[acyl-carrier-protein] synthetase  (n-C12:0) (EC 6.2.1.), no gene assigned.
- Dodecanoyl-ACP (n-C12:0ACP) + H+ + Malonyl-[acyl-carrier protein] -> 3-Oxotetradecanoyl-[acyl-carrier protein] + acyl carrier protein + CO2 in the cytosol. 3-oxoacyl-[acyl-carrier-protein] synthase (n-C14:0) (EC 2.3.1.86), encoded by 742821.3.peg.1067 and 742821.3.peg.1071.
- 3-Oxotetradecanoyl-[acyl-carrier protein] + H+ + NADPH <-> (R)-3-Hydroxytetradecanoyl-[acyl-carrier protein] + NADP+ in the cytosol. 3-oxoacyl-[acyl-carrier-protein] reductase (n-C14:0) (EC 1.1.1.100, 2.3.1.-, 2.3.1.85), encoded by 742821.3.peg.1069 or 742821.3.peg.867.
- (R)-3-Hydroxytetradecanoyl-[acyl-carrier protein] -> H2O + trans-Tetradec-2-enoyl-[acyl-carrier protein] in the cytosol. 3-hydroxyacyl-[acyl-carrier-protein] dehydratase (n-C14:0) (EC 2.3.1.-, 2.3.1.85, 2.3.1.86), encoded by 742821.3.peg.1280.
- H+ + NADH + trans-Tetradec-2-enoyl-[acyl-carrier protein] -> Myristoyl-ACP (n-C14:0ACP) + NAD+ in the cytosol. enoyl-[acyl-carrier-protein] reductase (NADH) (n-C14:0) (EC 2.3.1.-), encoded by 742821.3.peg.2327.
- H+ + Malonyl-[acyl-carrier protein] + Myristoyl-ACP (n-C14:0ACP) -> 3-Oxohexadecanoyl-[acyl-carrier protein] + acyl carrier protein + CO2 in the cytosol. 3-oxoacyl-[acyl-carrier-protein] synthase (n-C16:0) (EC 2.3.1.86), encoded by 742821.3.peg.1067 and 742821.3.peg.1071.
- 3-Oxohexadecanoyl-[acyl-carrier protein] + H+ + NADPH <-> R-3-hydroxypalmitoyl-[acyl-carrier protein] + NADP+ in the cytosol. 3-oxoacyl-[acyl-carrier-protein] reductase (n-C16:0) (EC 1.1.1.100, 2.3.1.-, 2.3.1.85), encoded by 742821.3.peg.1069 or 742821.3.peg.867.
- R-3-hydroxypalmitoyl-[acyl-carrier protein] -> H2O + trans-Hexadec-2-enoyl-[acyl-carrier protein] in the cytosol. 3-hydroxyacyl-[acyl-carrier-protein] dehydratase (n-C16:0) (EC 2.3.1.-, 2.3.1.85, 2.3.1.86), encoded by 742821.3.peg.1280.
- H+ + NADH + trans-Hexadec-2-enoyl-[acyl-carrier protein] -> NAD+ + Palmitoyl-ACP (n-C16:0ACP) in the cytosol. enoyl-[acyl-carrier-protein] reductase (NADH) (n-C16:0) (EC 1.3.1.9), encoded by 742821.3.peg.2327.
- H+ + Malonyl-[acyl-carrier protein] + Palmitoyl-ACP (n-C16:0ACP) -> 3-Oxooctadecanoyl-[acyl-carrier protein] + acyl carrier protein + CO2 in the cytosol. 3-oxoacyl-[acyl-carrier-protein] synthase (n-C18:0) (EC 2.3.1.41), encoded by 742821.3.peg.1067 and 742821.3.peg.1071.
- 3-Oxooctadecanoyl-[acyl-carrier protein] + H+ + NADPH <-> (R)-3-Hydroxyoctadecanoyl-[acyl-carrier protein] + NADP+ in the cytosol. 3-oxoacyl-[acyl-carrier-protein] reductase (n-C18:0) (EC 1.1.1.100), encoded by 742821.3.peg.1069 or 742821.3.peg.867.
- (R)-3-Hydroxyoctadecanoyl-[acyl-carrier protein] -> H2O + trans-octadec-2-enoyl-[acyl-carrier protein] in the cytosol. 3-hydroxyacyl-[acyl-carrier-protein] dehydratase (n-C18:0) (EC 2.3.1.-, 4.2.1.-, 4.2.1.61), encoded by 742821.3.peg.1280.
- H+ + NADH + trans-octadec-2-enoyl-[acyl-carrier protein] -> NAD+ + Octadecanoyl-ACP (n-C18:0ACP) in the cytosol. enoyl-[acyl-carrier-protein] reductase (NADH) (n-C18:0) (EC 1.3.1.9), encoded by 742821.3.peg.2327.
- 2 H+ + Malonyl-[acyl-carrier protein] + Myristoyl-ACP (n-C14:0ACP) + NADPH -> R-3-hydroxypalmitoyl-[acyl-carrier protein] + acyl carrier protein + CO2 + NADP+ in the cytosol. 3-hydroxy-palmetoyl-ACP synthesis, no gene assigned.
- 3-methylbutanoyl-ACP,isovaleryl-ACP + H+ + Malonyl-[acyl-carrier protein] -> 5-methyl-3-oxo-hexanoyl-ACP + acyl carrier protein + CO2 in the cytosol. 3-methylbutanoyl-ACPmalonyl-[acyl-carrier-protein] C-acyltransferase (decarboxylating), encoded by 742821.3.peg.1067 and 742821.3.peg.1071.
- 5-methyl-3-oxo-hexanoyl-ACP + H+ + NADPH <-> 5-methyl-3-hydroxy-hexanoyl-ACP + NADP+ in the cytosol. 5-methyl-3-oxo-hexanoyl-ACPNADP+ oxidoreductase, encoded by 742821.3.peg.1069 or 742821.3.peg.867.
- 5-methyl-3-hydroxy-hexanoyl-ACP -> 5-methyl-trans-hex-2-enoyl-ACP + H2O in the cytosol. 5-methyl-3-hydroxy-hexanoyl-ACP hydro-lyase, encoded by 742821.3.peg.1280.
- 5-methyl-trans-hex-2-enoyl-ACP + H+ + NADH -> 5-methyl-hexanoyl-ACP + NAD+ in the cytosol. 5-methyl-trans-hex-2-enoyl-ACPNAD+ oxidoreductase (A-specific), encoded by 742821.3.peg.2327.
- 5-methyl-hexanoyl-ACP + H+ + Malonyl-[acyl-carrier protein] -> 7-methyl-3-oxo-octanoyl-ACP + acyl carrier protein + CO2 in the cytosol. 5-methyl-hexanoyl-ACPmalonyl-[acyl-carrier-protein] C-acyltransferase (decarboxylating), encoded by 742821.3.peg.1067 and 742821.3.peg.1071.
- 7-methyl-3-oxo-octanoyl-ACP + H+ + NADPH <-> 7-methyl-3-hydroxy-octanoyl-ACP + NADP+ in the cytosol. 7-methyl-3-oxo-octanoyl-ACPNADP+ oxidoreductase, encoded by 742821.3.peg.1069 or 742821.3.peg.867.
- 7-methyl-3-hydroxy-octanoyl-ACP -> 7-methyl-trans-oct-2-enoyl-ACP + H2O in the cytosol. 7-methyl-3-hydroxy-octanoyl-ACP hydro-lyase, encoded by 742821.3.peg.1280.
- 7-methyl-trans-oct-2-enoyl-ACP + H+ + NADH -> 7-methyl-octanoyl-ACP + NAD+ in the cytosol. 7-methyl-trans-oct-2-enoyl-ACPNAD+ oxidoreductase (A-specific), encoded by 742821.3.peg.2327.
- 7-methyl-octanoyl-ACP + H+ + Malonyl-[acyl-carrier protein] -> 9-methyl-3-oxo-decanoyl-ACP + acyl carrier protein + CO2 in the cytosol. 7-methyl-octanoyl-ACPmalonyl-[acyl-carrier-protein] C-acyltransferase (decarboxylating), encoded by 742821.3.peg.1067 and 742821.3.peg.1071.
- 9-methyl-3-oxo-decanoyl-ACP + H+ + NADPH <-> 9-methyl-3-hydroxy-decanoyl-ACP + NADP+ in the cytosol. 9-methyl-3-oxo-decanoyl-ACPNADP+ oxidoreductase, encoded by 742821.3.peg.1069 or 742821.3.peg.867.
- 9-methyl-3-hydroxy-decanoyl-ACP -> 9-methyl-trans-dec-2-enoyl-ACP + H2O in the cytosol. 9-methyl-3-hydroxy-decanoyl-ACP hydro-lyase, encoded by 742821.3.peg.1280.
- 9-methyl-trans-dec-2-enoyl-ACP + H+ + NADH -> 9-methyl-decanoyl-ACP + NAD+ in the cytosol. 9-methyl-trans-dec-2-enoyl-ACPNAD+ oxidoreductase (A-specific), encoded by 742821.3.peg.2327.
- 9-methyl-decanoyl-ACP + H+ + Malonyl-[acyl-carrier protein] -> 11-methyl-3-oxo-dodecanoyl-ACP + acyl carrier protein + CO2 in the cytosol. 9-methyl-decanoyl-ACPmalonyl-[acyl-carrier-protein] C-acyltransferase (decarboxylating), encoded by 742821.3.peg.1067 and 742821.3.peg.1071.
- 11-methyl-3-oxo-dodecanoyl-ACP + H+ + NADPH <-> 11-methyl-3-hydroxy-dodecanoyl-ACP + NADP+ in the cytosol. 11-methyl-3-oxo-dodecanoyl-ACPNADP+ oxidoreductase, encoded by 742821.3.peg.1069 or 742821.3.peg.867.
- 11-methyl-3-hydroxy-dodecanoyl-ACP -> 11-methyl-trans-dodec-2-enoyl-ACP + H2O in the cytosol. 11-methyl-3-hydroxy-dodecanoyl-ACP hydro-lyase, encoded by 742821.3.peg.1280.
- 11-methyl-trans-dodec-2-enoyl-ACP + H+ + NADH -> 11-methyl-dodecanoyl-ACP + NAD+ in the cytosol. 11-methyl-trans-dodec-2-enoyl-ACPNAD+ oxidoreductase (A-specific), encoded by 742821.3.peg.2327.
- 11-methyl-dodecanoyl-ACP + H+ + Malonyl-[acyl-carrier protein] -> 13-methyl-3-oxo-tetra-decanoyl-ACP + acyl carrier protein + CO2 in the cytosol. 11-methyl-dodecanoyl-ACPmalonyl-[acyl-carrier-protein] C-acyltransferase (decarboxylating), encoded by 742821.3.peg.1067 and 742821.3.peg.1071.
- 13-methyl-3-oxo-tetra-decanoyl-ACP + H+ + NADPH <-> 13-methyl-3-hydroxy-tetra-decanoyl-ACP + NADP+ in the cytosol. 13-methyl-3-oxo-tetra-decanoyl-ACPNADP+ oxidoreductase, encoded by 742821.3.peg.1069 or 742821.3.peg.867.
- 13-methyl-3-hydroxy-tetra-decanoyl-ACP -> 13-methyl-trans-tetra-dec-2-enoyl-ACP + H2O in the cytosol. 13-methyl-3-hydroxy-tetra-decanoyl-ACP hydro-lyase, encoded by 742821.3.peg.1280.
- 13-methyl-trans-tetra-dec-2-enoyl-ACP + H+ + NADH -> 13-methyl-tetra-decanoyl-ACP + NAD+ in the cytosol. 13-methyl-trans-tetra-dec-2-enoyl-ACPNAD+ oxidoreductase (A-specific), encoded by 742821.3.peg.2327.
- 13-methyl-tetra-decanoyl-ACP + H+ + Malonyl-[acyl-carrier protein] -> 15-methyl-3-oxo-hexa-decanoyl-ACP + acyl carrier protein + CO2 in the cytosol. 13-methyl-tetra-decanoyl-ACPmalonyl-[acyl-carrier-protein] C-acyltransferase (decarboxylating), encoded by 742821.3.peg.1067 and 742821.3.peg.1071.
- 15-methyl-3-oxo-hexa-decanoyl-ACP + H+ + NADPH <-> 15-methyl-3-hydroxy-hexa-decanoyl-ACP + NADP+ in the cytosol. 15-methyl-3-oxo-hexa-decanoyl-ACPNADP+ oxidoreductase, encoded by 742821.3.peg.1069 or 742821.3.peg.867.
- 15-methyl-3-hydroxy-hexa-decanoyl-ACP -> 15-methyl-trans-hexa-dec-2-enoyl-ACP + H2O in the cytosol. 15-methyl-3-hydroxy-hexa-decanoyl-ACP hydro-lyase, encoded by 742821.3.peg.1280.
- 15-methyl-trans-hexa-dec-2-enoyl-ACP + H+ + NADH -> 15-methyl-hexa-decanoyl-ACP + NAD+ in the cytosol. 15-methyl-trans-hexa-dec-2-enoyl-ACPNAD+ oxidoreductase (A-specific), encoded by 742821.3.peg.2327.
- 2-methylbutanoyl-ACP,2-methylbutyryl-ACP + H+ + Malonyl-[acyl-carrier protein] -> 4-methyl-3-oxo-hexanoyl-ACP + acyl carrier protein + CO2 in the cytosol. 4-methyl-3-oxo-hexanoyl-ACPmalonyl-[acyl-carrier-protein] C-acyltransferase (decarboxylating), encoded by 742821.3.peg.1067 and 742821.3.peg.1071.
- 4-methyl-3-oxo-hexanoyl-ACP + H+ + NADPH <-> 4-methyl-3-hydroxy-hexanoyl-ACP + NADP+ in the cytosol. 4-methyl-3-oxo-hexanoyl-ACPNADP+ oxidoreductase, encoded by 742821.3.peg.1069 or 742821.3.peg.867.
- 4-methyl-3-hydroxy-hexanoyl-ACP -> 4-methyl-trans-hex-2-enoyl-ACP + H2O in the cytosol. 4-methyl-3-hydroxy-hexanoyl-ACP hydro-lyase, encoded by 742821.3.peg.1280.
- 4-methyl-trans-hex-2-enoyl-ACP + H+ + NADH -> 4-methyl-hexanoyl-ACP + NAD+ in the cytosol. 4-methyl-trans-hex-2-enoyl-ACPNAD+ oxidoreductase (A-specific), encoded by 742821.3.peg.2327.
- 4-methyl-hexanoyl-ACP + H+ + Malonyl-[acyl-carrier protein] -> 6-methyl-3-oxo-octanoyl-ACP + acyl carrier protein + CO2 in the cytosol. 4-methyl-hexanoyl-ACPmalonyl-[acyl-carrier-protein] C-acyltransferase (decarboxylating), encoded by 742821.3.peg.1067 and 742821.3.peg.1071.
- 6-methyl-3-oxo-octanoyl-ACP + H+ + NADPH <-> 6-methyl-3-hydroxy-octanoyl-ACP + NADP+ in the cytosol. 6-methyl-3-oxo-octanoyl-ACPNADP+ oxidoreductase, encoded by 742821.3.peg.1069 or 742821.3.peg.867.
- 6-methyl-3-hydroxy-octanoyl-ACP -> 6-methyl-trans-oct-2-enoyl-ACP + H2O in the cytosol. 6-methyl-3-hydroxy-octanoyl-ACP hydro-lyase, encoded by 742821.3.peg.1280.
- 6-methyl-trans-oct-2-enoyl-ACP + H+ + NADH -> 6-methyl-octanoyl-ACP + NAD+ in the cytosol. 6-methyl-trans-oct-2-enoyl-ACPNAD+ oxidoreductase (A-specific), encoded by 742821.3.peg.2327.
- 6-methyl-octanoyl-ACP + H+ + Malonyl-[acyl-carrier protein] -> 8-methyl-3-oxo-decanoyl-ACP + acyl carrier protein + CO2 in the cytosol. 6-methyl-octanoyl-ACPmalonyl-[acyl-carrier-protein] C-acyltransferase (decarboxylating), encoded by 742821.3.peg.1067 and 742821.3.peg.1071.
- 8-methyl-3-oxo-decanoyl-ACP + H+ + NADPH <-> 8-methyl-3-hydroxy-decanoyl-ACP + NADP+ in the cytosol. 8-methyl-3-oxo-decanoyl-ACPNADP+ oxidoreductase, encoded by 742821.3.peg.1069 or 742821.3.peg.867.
- 8-methyl-3-hydroxy-decanoyl-ACP -> 8-methyl-trans-dec-2-enoyl-ACP + H2O in the cytosol. 8-methyl-3-hydroxy-decanoyl-ACP hydro-lyase, encoded by 742821.3.peg.1280.
- 8-methyl-trans-dec-2-enoyl-ACP + H+ + NADH -> 8-methyl-decanoyl-ACP + NAD+ in the cytosol. 8-methyl-trans-dec-2-enoyl-ACPNAD+ oxidoreductase (A-specific), encoded by 742821.3.peg.2327.
- 8-methyl-decanoyl-ACP + H+ + Malonyl-[acyl-carrier protein] -> 10-methyl-3-oxo-dodecanoyl-ACP + acyl carrier protein + CO2 in the cytosol. 8-methyl-decanoyl-ACPmalonyl-[acyl-carrier-protein] C-acyltransferase (decarboxylating), encoded by 742821.3.peg.1067 and 742821.3.peg.1071.
- 10-methyl-3-oxo-dodecanoyl-ACP + H+ + NADPH <-> 10-methyl-3-hydroxy-dodecanoyl-ACP + NADP+ in the cytosol. 10-methyl-3-oxo-dodecanoyl-ACPNADP+ oxidoreductase, encoded by 742821.3.peg.1069 or 742821.3.peg.867.
- 10-methyl-3-hydroxy-dodecanoyl-ACP -> 10-methyl-trans-dodec-2-enoyl-ACP + H2O in the cytosol. 10-methyl-3-hydroxy-dodecanoyl-ACP hydro-lyase, encoded by 742821.3.peg.1280.
- 10-methyl-trans-dodec-2-enoyl-ACP + H+ + NADH -> 10-methyl-dodecanoyl-ACP + NAD+ in the cytosol. 10-methyl-trans-dodec-2-enoyl-ACPNAD+ oxidoreductase (A-specific), encoded by 742821.3.peg.2327.
- 10-methyl-dodecanoyl-ACP + H+ + Malonyl-[acyl-carrier protein] -> 12-methyl-3-oxo-tetra-decanoyl-ACP + acyl carrier protein + CO2 in the cytosol. 10-methyl-dodecanoyl-ACPmalonyl-[acyl-carrier-protein] C-acyltransferase (decarboxylating), encoded by 742821.3.peg.1067 and 742821.3.peg.1071.
- 12-methyl-3-oxo-tetra-decanoyl-ACP + H+ + NADPH <-> 12-methyl-3-hydroxy-tetra-decanoyl-ACP + NADP+ in the cytosol. 12-methyl-3-oxo-tetra-decanoyl-ACPNADP+ oxidoreductase, encoded by 742821.3.peg.1069 or 742821.3.peg.867.
- 12-methyl-3-hydroxy-tetra-decanoyl-ACP -> 12-methyl-trans-tetra-dec-2-enoyl-ACP + H2O in the cytosol. 12-methyl-3-hydroxy-tetra-decanoyl-ACP hydro-lyase, encoded by 742821.3.peg.1280.
- 12-methyl-trans-tetra-dec-2-enoyl-ACP + H+ + NADH -> 12-methyl-tetra-decanoyl-ACP + NAD+ in the cytosol. 12-methyl-trans-tetra-dec-2-enoyl-ACPNAD+ oxidoreductase (A-specific), encoded by 742821.3.peg.2327.
- 12-methyl-tetra-decanoyl-ACP + H+ + Malonyl-[acyl-carrier protein] -> 14-methyl-3-oxo-hexa-decanoyl-ACP + acyl carrier protein + CO2 in the cytosol. 12-methyl-tetra-decanoyl-ACPmalonyl-[acyl-carrier-protein] C-acyltransferase (decarboxylating), encoded by 742821.3.peg.1067 and 742821.3.peg.1071.
- 14-methyl-3-oxo-hexa-decanoyl-ACP + H+ + NADPH <-> 14-methyl-3-hydroxy-hexa-decanoyl-ACP + NADP+ in the cytosol. 14-methyl-3-oxo-hexa-decanoyl-ACPNADP+ oxidoreductase, encoded by 742821.3.peg.1069 or 742821.3.peg.867.
- 14-methyl-3-hydroxy-hexa-decanoyl-ACP -> 14-methyl-trans-hexa-dec-2-enoyl-ACP + H2O in the cytosol. 14-methyl-3-hydroxy-hexa-decanoyl-ACP hydro-lyase, encoded by 742821.3.peg.1280.
- 14-methyl-trans-hexa-dec-2-enoyl-ACP + H+ + NADH -> 14-methyl-hexa-decanoyl-ACP + NAD+ in the cytosol. 14-methyl-trans-hexa-dec-2-enoyl-ACPNAD+ oxidoreductase (A-specific), encoded by 742821.3.peg.2327.
- (S)-3-hydroxybutanoyl-CoA(4-) <-> crotonoyl-CoA(4-) + H2O in the cytosol. 3-hydroxyacyl-CoA dehydratase (3-hydroxybutanoyl-CoA) (EC 4.2.1.150, 4.2.1.17, 4.2.1.55), encoded by 742821.3.peg.412.
- 2-Methylprop-2-enoyl-CoA + H2O -> (S)-3-Hydroxyisobutyryl-CoA in the cytosol. 3-hydroxyacyl-CoA dehydratase (3-hydroxyisobutyryl-CoA) (EC 4.2.1.17), encoded by 742821.3.peg.412.
- (S)-3-Hydroxyhexanoyl-CoA <-> H2O + trans-Hex-2-enoyl-CoA in the cytosol. 3-hydroxyacyl-CoA dehydratase (3-hydroxyhexanoyl-CoA) (EC 4.2.1.17, 4.2.1.74), encoded by 742821.3.peg.412.
- (S)-3-Hydroxyoctanoyl-CoA <-> H2O + trans-Oct-2-enoyl-CoA in the cytosol. 3-hydroxyacyl-CoA dehydratase (3-hydroxyoctanoyl-CoA) (EC 4.2.1.17, 4.2.1.74), encoded by 742821.3.peg.412.
- (S)-3-Hydroxydecanoyl-CoA <-> trans-Dec-2-enoyl-CoA + H2O in the cytosol. 3-hydroxyacyl-CoA dehydratase (3-hydroxydecanoyl-CoA) (EC 4.2.1.17, 4.2.1.74), encoded by 742821.3.peg.412.
- (S)-3-Hydroxydodecanoyl-CoA <-> trans-Dodec-2-enoyl-CoA + H2O in the cytosol. 3-hydroxyacyl-CoA dehydratase (3-hydroxydodecanoyl-CoA) (EC 4.2.1.17, 4.2.1.74), encoded by 742821.3.peg.412.
- (S)-3-Hydroxytetradecanoyl-CoA <-> H2O + trans-Tetradec-2-enoyl-CoA in the cytosol. 3-hydroxyacyl-CoA dehydratase (3-hydroxytetradecanoyl-CoA) (EC 4.2.1.17, 4.2.1.74), encoded by 742821.3.peg.412.
- (S)-3-Hydroxyhexadecanoyl-CoA <-> H2O + trans-Hexadec-2-enoyl-CoA in the cytosol. 3-hydroxyacyl-CoA dehydratase (3-hydroxyhexadecanoyl-CoA) (EC 4.2.1.17, 4.2.1.74), encoded by 742821.3.peg.412.
- 2-methylcrotonoyl-CoA(4-) + H2O <-> (2S,3S)-3-hydroxy-2-methylbutanoyl-CoA(4-) in the cytosol. 2-Methylprop-2-enoyl-CoA (2-Methylbut-2-enoyl-CoA), encoded by 742821.3.peg.412.
- ATP + CoA + tetradecanoate (n-C14:0) <-> AMP + Diphosphate + Tetradecanoyl-CoA (n-C14:0CoA) in the cytosol. fatty-acid--CoA ligase (tetradecanoate), encoded by (742821.3.peg.1563 and 742821.3.peg.1564) or 742821.3.peg.2420 or 742821.3.peg.335 or 742821.3.peg.502.
- ATP + CoA + Hexadecanoate (n-C16:0) <-> AMP + Palmitoyl-CoA (n-C16:0CoA) + Diphosphate in the cytosol. fatty-acid--CoA ligase (hexadecanoate) (EC 6.2.1.3), encoded by (742821.3.peg.1563 and 742821.3.peg.1564) or 742821.3.peg.2420 or 742821.3.peg.335 or 742821.3.peg.502.
- ATP + CoA + Hexadecenoate (n-C16:1) <-> AMP + Hexadecenoyl-CoA (n-C16:1CoA) + Diphosphate in the cytosol. Fatty-Acid- Coenzyme A Ligase (Hexadecenoate), encoded by (742821.3.peg.1563 and 742821.3.peg.1564) or 742821.3.peg.2420 or 742821.3.peg.335 or 742821.3.peg.502.
- ATP + CoA + octadecanoate (n-C18:0) <-> AMP + Diphosphate + Stearoyl-CoA (n-C18:0CoA) in the cytosol. fatty-acid--CoA ligase (octadecanoate) (EC 6.2.1.3), encoded by (742821.3.peg.1563 and 742821.3.peg.1564) or 742821.3.peg.2420 or 742821.3.peg.335 or 742821.3.peg.502.
- ATP + CoA + octadecenoate (n-C18:1) <-> AMP + Octadecenoyl-CoA (n-C18:1CoA) + Diphosphate in the cytosol. fatty-acid--CoA ligase (octadecenoate), encoded by (742821.3.peg.1563 and 742821.3.peg.1564) or 742821.3.peg.2420 or 742821.3.peg.335 or 742821.3.peg.502.
- ATP + CoA + Fatty acid (Anteiso-C15:0) <-> fa4coa,Anteiso-C15:0 CoA Anteisopentadecanoyl-CoA + AMP + Diphosphate in the cytosol. fatty-acid--CoA ligase (ANTEISO15), encoded by (742821.3.peg.1563 and 742821.3.peg.1564) or 742821.3.peg.2420 or 742821.3.peg.335 or 742821.3.peg.502.
- ATP + CoA + Fatty acid (Anteiso-C17:0) <-> fa12coa,Anteiso-C17:0 CoA Anteisoheptadecanoyl-CoA + AMP + Diphosphate in the cytosol. fatty-acid--CoA ligase (ANTEISO17), encoded by (742821.3.peg.1563 and 742821.3.peg.1564) or 742821.3.peg.2420 or 742821.3.peg.335 or 742821.3.peg.502.
- ATP + CoA + Fatty acid (Iso-C14:0) <-> AMP + fa1coa,Iso-C14:0 CoA Isotetradecanoyl-CoA + Diphosphate in the cytosol. fatty-acid--CoA ligase (ISO14), encoded by (742821.3.peg.1563 and 742821.3.peg.1564) or 742821.3.peg.2420 or 742821.3.peg.335 or 742821.3.peg.502.
- ATP + CoA + Fatty acid (Iso-C15:0) <-> AMP + fa3coa,Iso-C15:0 CoA Isopentadecanoyl-CoA + Diphosphate in the cytosol. fatty-acid--CoA ligase (ISO15), encoded by (742821.3.peg.1563 and 742821.3.peg.1564) or 742821.3.peg.2420 or 742821.3.peg.335 or 742821.3.peg.502.
- ATP + CoA + Fatty acid (iso-C16:0) <-> AMP + fa6coa,Iso-C16:0 CoA Isohexadecanoyl-CoA + Diphosphate in the cytosol. fatty-acid--CoA ligase (ISO16), encoded by (742821.3.peg.1563 and 742821.3.peg.1564) or 742821.3.peg.2420 or 742821.3.peg.335 or 742821.3.peg.502.
- ATP + CoA + Fatty acid (Iso-C17:0) <-> AMP + fa11coa, Iso-C17:0 CoA Isoheptadecanoyl-CoA + Diphosphate in the cytosol. fatty-acid--CoA ligase (ISO17), encoded by (742821.3.peg.1563 and 742821.3.peg.1564) or 742821.3.peg.2420 or 742821.3.peg.335 or 742821.3.peg.502.
- Acetyl-ACP + H+ + Malonyl-[acyl-carrier protein] -> acyl carrier protein + Acetoacetyl-ACP + CO2 in the cytosol. beta-ketoacyl-ACP synthase (EC 2.3.1.-, 2.3.1.179, 2.3.1.180), encoded by 742821.3.peg.1067 and 742821.3.peg.1071.
- Acetoacetyl-ACP + H+ + NADPH <-> (3R)-3-Hydroxyacyl-[acyl-carrier protein] + NADP+ in the cytosol. 3-oxoacyl-[acyl-carrier-protein] reductase (n-C4:0) (EC 1.1.1.100), encoded by 742821.3.peg.1069 or 742821.3.peg.867.
- (3R)-3-Hydroxyacyl-[acyl-carrier protein] -> But-2-enoyl-[acyl-carrier protein] + H2O in the cytosol. 3-hydroxyacyl-[acyl-carrier-protein] dehydratase (n-C4:0) (EC 4.2.1.58), encoded by 742821.3.peg.1280.
- But-2-enoyl-[acyl-carrier protein] + H+ + NADH -> Butyryl-ACP (n-C4:0ACP) + NAD+ in the cytosol. enoyl-[acyl-carrier-protein] reductase (NADH) (n-C4:0) (EC 2.3.1.-), encoded by 742821.3.peg.2327.
- Butyryl-ACP (n-C4:0ACP) + H+ + Malonyl-[acyl-carrier protein] -> 3-Oxohexanoyl-[acyl-carrier protein] + acyl carrier protein + CO2 in the cytosol. 3-oxoacyl-[acyl-carrier-protein] synthase (n-C6:0) (EC 2.3.1.86), encoded by 742821.3.peg.1067 and 742821.3.peg.1071.
- 3-Oxohexanoyl-[acyl-carrier protein] + H+ + NADPH <-> (R)-3-Hydroxyhexanoyl-[acyl-carrier protein] + NADP+ in the cytosol. 3-oxoacyl-[acyl-carrier-protein] reductase (n-C6:0) (EC 1.1.1.100, 2.3.1.-, 2.3.1.85), encoded by 742821.3.peg.1069 or 742821.3.peg.867.
- (R)-3-Hydroxyhexanoyl-[acyl-carrier protein] -> H2O + trans-Hex-2-enoyl-[acyl-carrier protein] in the cytosol. 3-hydroxyacyl-[acyl-carrier-protein] dehydratase (n-C6:0) (EC 2.3.1.-, 2.3.1.85, 2.3.1.86), encoded by 742821.3.peg.1280.
- H+ + NADH + trans-Hex-2-enoyl-[acyl-carrier protein] -> Hexanoyl-ACP (n-C6:0ACP) + NAD+ in the cytosol. enoyl-[acyl-carrier-protein] reductase (NADH) (n-C6:0) (EC 2.3.1.-), encoded by 742821.3.peg.2327.
- H+ + Hexanoyl-ACP (n-C6:0ACP) + Malonyl-[acyl-carrier protein] -> 3-Oxooctanoyl-[acyl-carrier protein] + acyl carrier protein + CO2 in the cytosol. 3-oxoacyl-[acyl-carrier-protein] synthase (n-C8:0) (EC 2.3.1.86), encoded by 742821.3.peg.1067 and 742821.3.peg.1071.
- 3-Oxooctanoyl-[acyl-carrier protein] + H+ + NADPH <-> (R)-3-Hydroxyoctanoyl-[acyl-carrier protein] + NADP+ in the cytosol. 3-oxoacyl-[acyl-carrier-protein] reductase (n-C8:0) (EC 1.1.1.100, 2.3.1.-, 2.3.1.85), encoded by 742821.3.peg.1069 or 742821.3.peg.867.
- (R)-3-Hydroxyoctanoyl-[acyl-carrier protein] -> H2O + trans-Oct-2-enoyl-[acyl-carrier protein] in the cytosol. 3-hydroxyacyl-[acyl-carrier-protein] dehydratase (n-C8:0) (EC 2.3.1.-, 2.3.1.85, 2.3.1.86), encoded by 742821.3.peg.1280.
- H+ + NADH + trans-Oct-2-enoyl-[acyl-carrier protein] -> NAD+ + Octanoyl-ACP (n-C8:0ACP) in the cytosol. enoyl-[acyl-carrier-protein] reductase (NADH) (n-C8:0) (EC 2.3.1.-), encoded by 742821.3.peg.2327.
- H+ + Malonyl-[acyl-carrier protein] + Octanoyl-ACP (n-C8:0ACP) -> 3-Oxodecanoyl-[acyl-carrier protein] + acyl carrier protein + CO2 in the cytosol. 3-oxoacyl-[acyl-carrier-protein] synthase (n-C10:0) (EC 2.3.1.86), encoded by 742821.3.peg.1067 and 742821.3.peg.1071.
- 3-Oxodecanoyl-[acyl-carrier protein] + H+ + NADPH <-> (R)-3-Hydroxydecanoyl-[acyl-carrier protein] + NADP+ in the cytosol. 3-oxoacyl-[acyl-carrier-protein] reductase (n-C10:0) (EC 1.1.1.100, 2.3.1.-, 2.3.1.85), encoded by 742821.3.peg.1069 or 742821.3.peg.867.
- (R)-3-Hydroxydecanoyl-[acyl-carrier protein] -> H2O + trans-Dec-2-enoyl-[acyl-carrier protein] in the cytosol. 3-hydroxyacyl-[acyl-carrier-protein] dehydratase (n-C10:0) (EC 2.3.1.-, 2.3.1.85, 2.3.1.86), encoded by 742821.3.peg.1280.
- H+ + NADH + trans-Dec-2-enoyl-[acyl-carrier protein] -> Decanoyl-ACP (n-C10:0ACP) + NAD+ in the cytosol. enoyl-[acyl-carrier-protein] reductase (NADH) (n-C10:0) (EC 2.3.1.-), encoded by 742821.3.peg.2327.
- Decanoyl-ACP (n-C10:0ACP) + H+ + Malonyl-[acyl-carrier protein] -> 3-Oxododecanoyl-[acyl-carrier protein] + acyl carrier protein + CO2 in the cytosol. 3-oxoacyl-[acyl-carrier-protein] synthase (n-C12:0) (EC 2.3.1.86), encoded by 742821.3.peg.1067 and 742821.3.peg.1071.
- 3-Oxododecanoyl-[acyl-carrier protein] + H+ + NADPH <-> (R)-3-Hydroxydodecanoyl-[acyl-carrier protein] + NADP+ in the cytosol. 3-oxoacyl-[acyl-carrier-protein] reductase (n-C12:0) (EC 1.1.1.100, 2.3.1.-, 2.3.1.85), encoded by 742821.3.peg.1069 or 742821.3.peg.867.
- (R)-3-Hydroxydodecanoyl-[acyl-carrier protein] -> H2O + trans-Dodec-2-enoyl-[acyl-carrier protein] in the cytosol. 3-hydroxyacyl-[acyl-carrier-protein] dehydratase (n-C12:0) (EC 2.3.1.-, 2.3.1.85, 2.3.1.86), encoded by 742821.3.peg.1280.
- H+ + NADH + trans-Dodec-2-enoyl-[acyl-carrier protein] -> Dodecanoyl-ACP (n-C12:0ACP) + NAD+ in the cytosol. enoyl-[acyl-carrier-protein] reductase (NADH) (n-C12:0) (EC 2.3.1.-), encoded by 742821.3.peg.2327.

Subsystem: Fatty acid synthesis